A KEGG organism pathway
Organism: Streptococcus pneumoniae SPN994039 (serotype 3) (Prokaryotes > Bacteria > Bacilli > Streptococcus) (part 4 of 4)
The steps and any description are KEGG's general ones. This genome's genes are matched to them by orthology.

Further reactions
  Cyclomaltodextrin <=> Maltodextrin. Cyclomaltodextrin + H2O <=> Maltodextrin (R03122, EC 3.2.1.54). Catalysed by cyclomaltodextrinase / maltogenic alpha-amylase / neopullulanase: SPN994039_09350.
  Maltodextrin <=> Maltose. Maltodextrin + H2O <=> Maltose (R11262, EC 3.2.1.1, 3.2.1.133). Catalysed by alpha-amylase: SPN994039_12030; cyclomaltodextrinase / maltogenic alpha-amylase / neopullulanase: SPN994039_09350.
  Maltose <=> D-Glucose. Amylose + n D-Glucose <=> n Maltose (R05196, EC 2.4.1.25). Catalysed by 4-alpha-glucanotransferase: malQ.
  S-Adenosyl-L-homocysteine <=> S-Inosyl-L-homocysteine. S-Adenosyl-L-homocysteine + H2O <=> S-Inosyl-L-homocysteine + Ammonia (R00193, EC 3.5.4.28). Catalysed by 5-methylthioadenosine/S-adenosylhomocysteine deaminase: SPN994039_11770.
  Tetrahydrobiopterin <=> 7,8-Dihydrobiopterin. Tetrahydrobiopterin + NADP+ <=> 7,8-Dihydrobiopterin + NADPH + H+ (R11765, EC 1.5.1.3). Catalysed by dihydrofolate reductase: dyr.
  N-Acetylneuraminate <=> N-Acetyl-D-mannosamine. N-Acetylneuraminate <=> N-Acetyl-D-mannosamine + Pyruvate (R01811, EC 4.1.3.3). Catalysed by N-acetylneuraminate lyase: nanH (SPN994039_14600).
  Galactosylceramide <=> GM4. Galactosylceramide + N-Acetylneuraminate <=> GM4 + H2O (R04018, EC 3.2.1.18). Catalysed by sialidase-1: nanB (SPN994039_14700), nanA (SPN994039_14750).
  Galactosylceramide <=> Sulfatide. Sulfatide + H2O <=> Galactosylceramide + Sulfate (R04856, EC 3.1.6.1). Catalysed by arylsulfatase: SPN994039_15750.
  Propanoate <=> Propanoyl phosphate. ATP + Propanoate <=> ADP + Propanoyl phosphate (R01353, EC 2.7.2.1). Catalysed by acetate kinase: ackA.
  D-Galactosamine 6-phosphate <=> D-Tagatose 6-phosphate. D-Galactosamine 6-phosphate + H2O <=> D-Tagatose 6-phosphate + Ammonia (R08365, EC 3.5.99.-). Catalysed by D-galactosamine 6-phosphate deaminase/isomerase: agaS (SPN994039_01080).
  D-Tagatose 6-phosphate <=> D-Tagatose 1,6-bisphosphate. D-Tagatose 6-phosphate + ATP <=> D-Tagatose 1,6-bisphosphate + ADP (R03236, EC 2.7.1.11, 2.7.1.144). Catalysed by 6-phosphofructokinase 1: pfk; tagatose 6-phosphate kinase: lacC2 (SPN994039_10580).
  D-Tagatose 1,6-bisphosphate <=> D-Glyceraldehyde 3-phosphate. D-Tagatose 1,6-bisphosphate <=> Glycerone phosphate + D-Glyceraldehyde 3-phosphate (R01069, EC 4.1.2.40). Catalysed by tagatose 1,6-diphosphate aldolase: lacD2 (SPN994039_10570).
  D-Tagatose 6-phosphate <=> D-Tagatose 1,6-bisphosphate. CTP + D-Tagatose 6-phosphate <=> CDP + D-Tagatose 1,6-bisphosphate (R03237, EC 2.7.1.11). Catalysed by 6-phosphofructokinase 1: pfk.
  D-Tagatose 6-phosphate <=> D-Tagatose 1,6-bisphosphate. UTP + D-Tagatose 6-phosphate <=> UDP + D-Tagatose 1,6-bisphosphate (R03238, EC 2.7.1.11). Catalysed by 6-phosphofructokinase 1: pfk.
  D-Tagatose 6-phosphate <=> D-Tagatose 1,6-bisphosphate. ITP + D-Tagatose 6-phosphate <=> IDP + D-Tagatose 1,6-bisphosphate (R03239, EC 2.7.1.11). Catalysed by 6-phosphofructokinase 1: pfk.
  myo-Inositol 4-phosphate <=> myo-Inositol. myo-Inositol 4-phosphate + H2O <=> myo-Inositol + Orthophosphate (R01186, EC 3.1.3.25). Catalysed by myo-inositol-1(or 4)-monophosphatase: SPN994039_12230.
  Glycerone <=> Glycerone phosphate. Phosphoenolpyruvate + Glycerone <=> Pyruvate + Glycerone phosphate (R01012, EC 2.7.1.121). Catalysed by phosphoenolpyruvate---glycerone phosphotransferase subunit DhaM: SPN994039_10450.
  Glycerone <=> Glycerol. Glycerol + NAD+ <=> Glycerone + NADH + H+ (R01034, EC 1.1.1.6). Catalysed by glycerol dehydrogenase: gldA (SPN994039_02700).
  Agmatine <=> N-Carbamoylputrescine. Agmatine + H2O <=> N-Carbamoylputrescine + Ammonia (R01416, EC 3.5.3.12). Catalysed by agmatine deiminase: SPN994039_08160.
  N-Carbamoylputrescine <=> Putrescine. N-Carbamoylputrescine + H2O <=> Putrescine + CO2 + Ammonia (R01152, EC 3.5.1.53). Catalysed by N-carbamoylputrescine amidase: SPN994039_08170.
  Agmatine <=> N1-[(S)-3-amino-3-carboxypropyl]agmatine. N1-[(S)-3-amino-3-carboxypropyl]agmatine + NADP+ + H2O <=> Agmatine + L-Aspartate 4-semialdehyde + NADPH + H+ (R13291, EC 1.5.1.55). Catalysed by carboxyaminopropylagmatine dehydrogenase: SPN994039_08140.
  N1-[(S)-3-amino-3-carboxypropyl]agmatine <=> N1-(3-Aminopropyl)agmatine. N1-[(S)-3-amino-3-carboxypropyl]agmatine <=> N1-(3-Aminopropyl)agmatine + CO2 (R13284, EC 4.1.1.127). Catalysed by carboxyaminopropylagmatine decarboxylase: SPN994039_08150.
  3,4-Dihydroxymandelaldehyde <=> 3,4-Dihydroxyphenylethyleneglycol. 3,4-Dihydroxyphenylethyleneglycol + NAD+ <=> 3,4-Dihydroxymandelaldehyde + NADH + H+ (R04880, EC 1.1.1.1). Catalysed by acetaldehyde dehydrogenase / alcohol dehydrogenase: adhE; alcohol dehydrogenase, propanol-preferring: adhP.
  3'-Phosphoadenylyl sulfate <=> Adenylyl sulfate. 3'-Phosphoadenylyl sulfate + H2O <=> Adenylyl sulfate + Orthophosphate (R00508, EC 3.1.3.7). Catalysed by bifunctional oligoribonuclease and PAP phosphatase NrnA: SPN994039_11520.
  Lactose <=> alpha-D-Glucose + D-Galactose. Lactose + H2O <=> alpha-D-Glucose + D-Galactose (R01678, EC 3.2.1.23). Catalysed by beta-galactosidase: SPN994039_05840.
  Lactose <=> Lactose 6'-phosphate. Protein N(pi)-phospho-L-histidine + Lactose <=> Protein histidine + Lactose 6'-phosphate (R04393, EC 2.7.1.207). Catalysed by lactose PTS system EIIA component: lacF (SPN994039_10550); lactose PTS system EIICB component: lacE2 (SPN994039_10540).
  Lactose 6'-phosphate <=> D-Galactose 6-phosphate. Lactose 6'-phosphate + H2O <=> beta-D-Glucose + D-Galactose 6-phosphate (R03256, EC 3.2.1.85). Catalysed by 6-phospho-beta-galactosidase: lacG2 (SPN994039_10530).
  D-Galactose 6-phosphate <=> D-Tagatose 6-phosphate (R03240, EC 5.3.1.26). Catalysed by galactose-6-phosphate isomerase: lacB1 (SPN994039_10590), lacA (SPN994039_10600).
  Raffinose <=> Sucrose. Raffinose + H2O <=> D-Galactose + Sucrose (R01103, EC 3.2.1.22). Catalysed by alpha-galactosidase: aga (SPN994039_16620), SPN994039_18990.
  Raffinose <=> Melibiose. Raffinose + H2O <=> Melibiose + D-Fructose (R02410, EC 3.2.1.26). Catalysed by beta-fructofuranosidase: scrB, SPN994039_15600.
  Melibiose <=> D-Glucose. Melibiose + H2O <=> D-Galactose + D-Glucose (R01101, EC 3.2.1.22). Catalysed by alpha-galactosidase: aga, SPN994039_18990.
  Stachyose <=> D-Gal alpha 1->6D-Gal alpha 1->6D-Glucose. Stachyose + H2O <=> D-Gal alpha 1->6D-Gal alpha 1->6D-Glucose + D-Fructose (R03635, EC 3.2.1.26). Catalysed by beta-fructofuranosidase: scrB, SPN994039_15600.
  D-Gal alpha 1->6D-Gal alpha 1->6D-Glucose <=> D-Galactose. D-Gal alpha 1->6D-Gal alpha 1->6D-Glucose + H2O <=> D-Galactose + Melibiose (R05549, EC 3.2.1.22). Catalysed by alpha-galactosidase: aga, SPN994039_18990.
  Raffinose <=> Stachyose. Stachyose + H2O <=> Raffinose + D-Galactose (R03634, EC 3.2.1.22). Catalysed by alpha-galactosidase: aga, SPN994039_18990.
  sn-Glycerol 3-phosphate <=> Glycerone phosphate. sn-Glycerol 3-phosphate + NAD+ <=> Glycerone phosphate + NADH + H+ (R00842, EC 1.1.1.94). Catalysed by glycerol-3-phosphate dehydrogenase (NAD(P)+): gpsA (SPN994039_18390).
  sn-Glycerol 3-phosphate <=> Glycerone phosphate. sn-Glycerol 3-phosphate + NADP+ <=> Glycerone phosphate + NADPH + H+ (R00844, EC 1.1.1.94). Catalysed by glycerol-3-phosphate dehydrogenase (NAD(P)+): gpsA.
  sn-Glycerol 3-phosphate <=> Glycerone phosphate. sn-Glycerol 3-phosphate + Oxygen <=> Glycerone phosphate + Hydrogen peroxide (R00846, EC 1.1.3.21). Catalysed by alpha-glycerophosphate oxidase: glpO (SPN994039_19210).
  sn-Glycerol 3-phosphate <=> Glycerol. ATP + Glycerol <=> ADP + sn-Glycerol 3-phosphate (R00847, EC 2.7.1.30). Catalysed by glycerol kinase: glpK (SPN994039_19220).
  sn-Glycerol 3-phosphate <=> 1-Acyl-sn-glycerol 3-phosphate. Acyl phosphate + sn-Glycerol 3-phosphate <=> 1-Acyl-sn-glycerol 3-phosphate + Orthophosphate (R12241, EC 2.3.1.275). Catalysed by acyl phosphate:glycerol-3-phosphate acyltransferase: SPN994039_07540.
  1,2-Diacyl-sn-glycerol <=> 1,2-Diacyl-3-alpha-D-glucosyl-sn-glycerol. UDP-glucose + 1,2-Diacyl-sn-glycerol <=> UDP + 1,2-Diacyl-3-alpha-D-glucosyl-sn-glycerol (R10850, EC 2.4.1.337). Catalysed by 1,2-diacylglycerol 3-alpha-glucosyltransferase: SPN994039_09770.
  N-Acetyl-D-glucosamine 6-phosphate <=> D-Glucosamine 6-phosphate. N-Acetyl-D-glucosamine 6-phosphate + H2O <=> D-Glucosamine 6-phosphate + Acetate (R02059, EC 3.5.1.25). Catalysed by N-acetylglucosamine-6-phosphate deacetylase: SPN994039_18060.
  N-Acetyl-D-glucosamine 6-phosphate <=> N-Acetyl-D-mannosamine 6-phosphate (R02087, EC 5.1.3.9). Catalysed by N-acylglucosamine-6-phosphate 2-epimerase: SPN994039_14680.
  Lactosylceramide <=> Globotriaosylceramide. H2O + Globotriaosylceramide <=> D-Galactose + Lactosylceramide (R05961, EC 3.2.1.22). Catalysed by alpha-galactosidase: aga, SPN994039_18990.
  Globotriaosylceramide <=> Globoside. H2O + Globoside <=> N-Acetyl-D-galactosamine + Globotriaosylceramide (R05963, EC 3.2.1.52). Catalysed by hexosaminidase: strH, gcnA.
  GM3 <=> GM2. GM2 + H2O <=> GM3 + N-Acetyl-D-galactosamine (R06004, EC 3.2.1.52). Catalysed by hexosaminidase: strH, gcnA.
  CDP-diacylglycerol <=> Phosphatidylglycerophosphate. CDP-diacylglycerol + sn-Glycerol 3-phosphate <=> CMP + Phosphatidylglycerophosphate (R01801, EC 2.7.8.5). Catalysed by CDP-diacylglycerol---glycerol-3-phosphate 3-phosphatidyltransferase: pgsA (SPN994039_19570).
  Cardiolipin <=> Phosphatidylglycerol. 2 Phosphatidylglycerol <=> Cardiolipin + Glycerol (R07390, EC 2.7.8.-). Catalysed by cardiolipin synthase A/B: SPN994039_02190.
  D-Glucose 6-phosphate <=> D-Glucose. ATP + D-Glucose <=> ADP + D-Glucose 6-phosphate (R00299, EC 2.7.1.2). Catalysed by glucokinase: glkA.
  D-Glucose 6-phosphate <=> D-Fructose 6-phosphate (R00771, EC 5.3.1.9). Catalysed by glucose-6-phosphate isomerase: pgi.
  Lactosylceramide <=> Glucosylceramide. Lactosylceramide + H2O <=> Glucosylceramide + D-Galactose (R03355, EC 3.2.1.23). Catalysed by beta-galactosidase: SPN994039_05840.
  Lactosylceramide sulfate <=> Gangliotriaosylceramide-II3 sulfate. Gangliotriaosylceramide-II3 sulfate + H2O <=> Lactosylceramide sulfate + N-Acetyl-D-galactosamine (R12963, EC 3.2.1.52). Catalysed by hexosaminidase: strH, gcnA.
  Cys-Gly <=> Glycine + L-Cysteine. Cys-Gly + H2O <=> L-Cysteine + Glycine (R00899, EC 3.4.11.2). Catalysed by aminopeptidase N: pepN (SPN994039_07140).
  R-S-Cysteinylglycine <=> S-Substituted L-cysteine. R-S-Cysteinylglycine + H2O <=> S-Substituted L-cysteine + Glycine (R04951, EC 3.4.11.2). Catalysed by aminopeptidase N: pepN.
  Glutathione disulfide <=> Glutathione. 2 Glutathione + NADP+ <=> Glutathione disulfide + NADPH + H+ (R00115, EC 1.8.1.7). Catalysed by glutathione reductase (NADPH): gor (SPN994039_07000).
  Glutathione disulfide <=> Glutathione. Hydrogen peroxide + 2 Glutathione <=> Glutathione disulfide + 2 H2O (R00274, EC 1.11.1.9). Catalysed by glutathione peroxidase: SPN994039_03200.
  L-Fucose <=> L-Fuculose (R03163, EC 5.3.1.25, 5.3.1.3). Catalysed by L-fucose/D-arabinose isomerase: fucI (SPN994039_18960).
  L-Fuculose 1-phosphate <=> Glycerone phosphate. L-Fuculose 1-phosphate <=> Glycerone phosphate + (S)-Lactaldehyde (R02262, EC 4.1.2.17). Catalysed by L-fuculose-phosphate aldolase: SPN994039_18970.
  4-Hydroxy-2-oxoglutarate <=> Glyoxylate. 4-Hydroxy-2-oxoglutarate <=> Pyruvate + Glyoxylate (R00470, EC 4.1.3.42). Catalysed by 2-dehydro-3-deoxyphosphogluconate aldolase / (4S)-4-hydroxy-2-oxoglutarate aldolase: kgdA.
  L-Asparagine <=> L-Aspartate. ATP + L-Aspartate + Ammonia <=> AMP + Diphosphate + L-Asparagine (R00483, EC 6.3.1.1). Catalysed by aspartate--ammonia ligase: asnA (SPN994039_17240).
  L-Asparagine <=> L-Aspartate. L-Asparagine + H2O <=> L-Aspartate + Ammonia (R00485, EC 3.5.1.1). Catalysed by L-asparaginase: asnB (SPN994039_17510).
  ITP <=> IMP. ITP + H2O <=> IMP + Diphosphate (R00720, EC 3.6.1.66). Catalysed by XTP/dITP diphosphohydrolase: SPN994039_16440.
  ITP <=> IDP. ATP + IDP <=> ADP + ITP (R00722, EC 2.7.4.6). Catalysed by nucleoside-diphosphate kinase: ndk.
  Ethanol <=> Acetaldehyde. Ethanol + NAD+ <=> Acetaldehyde + NADH + H+ (R00754, EC 1.1.1.1). Catalysed by acetaldehyde dehydrogenase / alcohol dehydrogenase: adhE; alcohol dehydrogenase, propanol-preferring: adhP.
  ADP-ribose <=> D-Ribose 5-phosphate. ADP-ribose + H2O <=> AMP + D-Ribose 5-phosphate (R01054, EC 3.6.1.13, 3.6.1.-). Catalysed by ADP-ribose diphosphatase: SPN994039_08800.
  Butanal <=> Butanoyl-CoA. Butanal + CoA + NAD+ <=> Butanoyl-CoA + NADH + H+ (R01172, EC 1.2.1.10). Catalysed by acetaldehyde dehydrogenase / alcohol dehydrogenase: adhE.
  L-Asparagine <=> 2-Oxosuccinamate. L-Asparagine + 2-Oxo acid <=> 2-Oxosuccinamate + L-Amino acid (R01346, EC 2.6.1.14). Catalysed by asparagine---oxo-acid transaminase: aspC (SPN994039_13440).
  Deoxycytidine <=> dCMP. dCMP + H2O <=> Deoxycytidine + Orthophosphate (R01664, EC 3.1.3.-). Catalysed by pyrimidine 5'-nucleotidase: SPN994039_10440.
  (R)-S-Lactoylglutathione <=> (R)-Lactate. (R)-S-Lactoylglutathione + H2O <=> Glutathione + (R)-Lactate (R01736, EC 3.1.2.6). Catalysed by hydroxyacylglutathione hydrolase: SPN994039_14320.
  O-Acetyl-L-homoserine <=> L-Homoserine. Acetyl-CoA + L-Homoserine <=> CoA + O-Acetyl-L-homoserine (R01776, EC 2.3.1.31). Catalysed by homoserine O-succinyltransferase/O-acetyltransferase: metA.
  O-Acetyl-L-homoserine <=> L-Homocysteine. O-Acetyl-L-homoserine + Thiosulfate + Thioredoxin + H+ <=> L-Homocysteine + Sulfite + Thioredoxin disulfide + Acetate (R02026). Catalysed by cystathionine gamma-synthase: SPN994039_13260.
  (S)-Lactaldehyde <=> Methylglyoxal. (S)-Lactaldehyde + NAD+ <=> Methylglyoxal + NADH + H+ (R10715, EC 1.1.1.6). Catalysed by glycerol dehydrogenase: gldA.
  Nicotinamide-beta-riboside <=> Nicotinamide. Nicotinamide-beta-riboside + Orthophosphate <=> Nicotinamide + alpha-D-Ribose 1-phosphate (R02294, EC 2.4.2.1). Catalysed by purine-nucleoside phosphorylase: punA; purine-nucleoside phosphorylase: deoD.
  Nicotinamide D-ribonucleotide <=> NAD+. ATP + Nicotinamide D-ribonucleotide <=> Diphosphate + NAD+ (R00137, EC 2.7.7.18). Catalysed by nicotinate-nucleotide adenylyltransferase: SPN994039_15250.
  L-Rhamnulose <=> L-Rhamnulose 1-phosphate. ATP + L-Rhamnulose <=> ADP + L-Rhamnulose 1-phosphate (R03014, EC 2.7.1.5). Catalysed by rhamnulokinase: fucK.
  Deoxycytidine <=> Deoxyuridine. Deoxycytidine + H2O <=> Deoxyuridine + Ammonia (R02485, EC 3.5.4.5). Catalysed by cytidine deaminase: cdd.
  Deoxyuridine <=> dUMP. ATP + Deoxyuridine <=> ADP + dUMP (R02099, EC 2.7.1.21). Catalysed by thymidine kinase: tdk.
  Deoxyuridine <=> dUMP. dUMP + H2O <=> Deoxyuridine + Orthophosphate (R02102, EC 3.1.3.-). Catalysed by pyrimidine 5'-nucleotidase: SPN994039_10440.
  Deoxyuridine <=> Uracil. Deoxyuridine + Orthophosphate <=> Uracil + 2-Deoxy-D-ribose 1-phosphate (R02484, EC 2.4.2.2, 2.4.2.1). Catalysed by pyrimidine-nucleoside phosphorylase: deoA; purine-nucleoside phosphorylase: punA; purine-nucleoside phosphorylase: deoD.
  (R)-S-Lactoylglutathione <=> Methylglyoxal. (R)-S-Lactoylglutathione <=> Glutathione + Methylglyoxal (R02530, EC 4.4.1.5). Catalysed by lactoylglutathione lyase: gloA (SPN994039_08520).
  beta-D-Fructose 6-phosphate <=> alpha-D-Glucose 6-phosphate. alpha-D-Glucose 6-phosphate <=> beta-D-Fructose 6-phosphate (R02740, EC 5.3.1.9). Catalysed by glucose-6-phosphate isomerase: pgi.
  2-Deoxy-D-ribose 1-phosphate <=> 2-Deoxy-D-ribose 5-phosphate (R02749, EC 5.4.2.7). Catalysed by phosphopentomutase: deoB.
  2-Deoxy-D-ribose 5-phosphate <=> D-Glyceraldehyde 3-phosphate. 2-Deoxy-D-ribose 5-phosphate <=> D-Glyceraldehyde 3-phosphate + Acetaldehyde (R01066, EC 4.1.2.4). Catalysed by deoxyribose-phosphate aldolase: deoC (SPN994039_07450).
  3-Oxoacyl-[acyl-carrier protein] <=> (3R)-3-Hydroxyacyl-[acyl-carrier protein]. (3R)-3-Hydroxyacyl-[acyl-carrier protein] + NADP+ <=> 3-Oxoacyl-[acyl-carrier protein] + NADPH + H+ (R02767, EC 1.1.1.100). Catalysed by 3-oxoacyl-[acyl-carrier protein] reductase: fabG, SPN994039_07090.
  (3R)-3-Hydroxyacyl-[acyl-carrier protein] <=> trans-2,3-Dehydroacyl-[acyl-carrier protein]. (3R)-3-Hydroxyacyl-[acyl-carrier protein] <=> trans-2,3-Dehydroacyl-[acyl-carrier protein] + H2O (R10208, EC 4.2.1.59). Catalysed by 3-hydroxyacyl-[acyl-carrier-protein] dehydratase: fabZ.
  UDP-N-acetylmuramoyl-L-alanine <=> UDP-N-acetylmuramoyl-L-alanyl-D-glutamate. ATP + UDP-N-acetylmuramoyl-L-alanine + D-Glutamate <=> ADP + Orthophosphate + UDP-N-acetylmuramoyl-L-alanyl-D-glutamate (R02783, EC 6.3.2.9). Catalysed by UDP-N-acetylmuramoylalanine--D-glutamate ligase: murD (SPN994039_06220).
  UDP-N-acetylmuramoyl-L-alanyl-D-glutamate <=> UDP-N-acetylmuramoyl-L-alanyl-gamma-D-glutamyl-L-lysine. ATP + UDP-N-acetylmuramoyl-L-alanyl-D-glutamate + L-Lysine <=> ADP + Orthophosphate + UDP-N-acetylmuramoyl-L-alanyl-gamma-D-glutamyl-L-lysine (R02786, EC 6.3.2.7). Catalysed by UDP-N-acetylmuramoyl-L-alanyl-D-glutamate-L-lysine ligase: murE (SPN994039_13300).
  UDP-N-acetylmuramoyl-L-alanyl-gamma-D-glutamyl-L-lysine <=> UDPMurNAc(oyl-L-Ala-D-gamma-Glu-L-Lys-D-Ala-D-Ala). ATP + UDP-N-acetylmuramoyl-L-alanyl-gamma-D-glutamyl-L-lysine + D-Alanyl-D-alanine <=> ADP + Orthophosphate + UDPMurNAc(oyl-L-Ala-D-gamma-Glu-L-Lys-D-Ala-D-Ala) (R04573, EC 6.3.2.10). Catalysed by UDP-N-acetylmuramoyl-tripeptide--D-alanyl-D-alanine ligase: murF.
  UDPMurNAc(oyl-L-Ala-D-gamma-Glu-L-Lys-D-Ala-D-Ala) <=> MurAc(oyl-L-Ala-D-gamma-Glu-L-Lys-D-Ala-D-Ala)-diphospho-undecaprenol. UDPMurNAc(oyl-L-Ala-D-gamma-Glu-L-Lys-D-Ala-D-Ala) + di-trans,poly-cis-Undecaprenyl phosphate <=> UMP + MurAc(oyl-L-Ala-D-gamma-Glu-L-Lys-D-Ala-D-Ala)-diphospho-undecaprenol (R05629, EC 2.7.8.13). Catalysed by phospho-N-acetylmuramoyl-pentapeptide-transferase: mraY.
  MurAc(oyl-L-Ala-D-gamma-Glu-L-Lys-D-Ala-D-Ala)-diphospho-undecaprenol <=> Undecaprenyl-diphospho-N-acetylmuramoyl-(N-acetylglucosamine)-L-alanyl-gamma-D-glutamyl-L-lysyl-D-alanyl-D-alanine. MurAc(oyl-L-Ala-D-gamma-Glu-L-Lys-D-Ala-D-Ala)-diphospho-undecaprenol + UDP-N-acetyl-alpha-D-glucosamine <=> Undecaprenyl-diphospho-N-acetylmuramoyl-(N-acetylglucosamine)-L-alanyl-gamma-D-glutamyl-L-lysyl-D-alanyl-D-alanine + UDP (R05662, EC 2.4.1.227). Catalysed by UDP-N-acetylglucosamine--N-acetylmuramyl-(pentapeptide) pyrophosphoryl-undecaprenol N-acetylglucosamine transferase: murG.
  Undecaprenyl-diphospho-N-acetylmuramoyl-(N-acetylglucosamine)-L-alanyl-gamma-D-glutamyl-L-lysyl-D-alanyl-D-alanine <=> Undecaprenyl-diphospho-N-acetylmuramoyl-(N-acetylglucosamine)-L-alanyl-D-isoglutaminyl-L-lysyl-D-alanyl-D-alanine. ATP + Undecaprenyl-diphospho-N-acetylmuramoyl-(N-acetylglucosamine)-L-alanyl-gamma-D-glutamyl-L-lysyl-D-alanyl-D-alanine + Ammonia <=> ADP + Orthophosphate + Undecaprenyl-diphospho-N-acetylmuramoyl-(N-acetylglucosamine)-L-alanyl-D-isoglutaminyl-L-lysyl-D-alanyl-D-alanine (R05030, EC 6.3.5.13). Catalysed by lipid II isoglutaminyl synthase (glutamine-hydrolysing): SPN994039_13840; lipid II isoglutaminyl synthase (glutamine-hydrolysing): SPN994039_13830.
  Undecaprenyl-diphospho-N-acetylmuramoyl-(N-acetylglucosamine)-L-alanyl-gamma-D-glutamyl-L-lysyl-D-alanyl-D-alanine <=> Undecaprenyl-diphospho-N-acetylmuramoyl-(N-acetylglucosamine)-L-alanyl-gamma-D-glutamyl-L-lysyl-(L-alanyl)-D-alanyl-D-alanine. L-Alanyl-tRNA + Undecaprenyl-diphospho-N-acetylmuramoyl-(N-acetylglucosamine)-L-alanyl-gamma-D-glutamyl-L-lysyl-D-alanyl-D-alanine <=> tRNA(Ala) + Undecaprenyl-diphospho-N-acetylmuramoyl-(N-acetylglucosamine)-L-alanyl-gamma-D-glutamyl-L-lysyl-(L-alanyl)-D-alanyl-D-alanine (R08779, EC 2.3.2.10). Catalysed by serine/alanine adding enzyme: murM (SPN994039_05530).
  Undecaprenyl-diphospho-N-acetylmuramoyl-(N-acetylglucosamine)-L-alanyl-gamma-D-glutamyl-L-lysyl-(L-alanyl)-D-alanyl-D-alanine <=> Undecaprenyl-diphospho-N-acetylmuramoyl-(N-acetylglucosamine)-L-alanyl-gamma-D-glutamyl-L-lysyl-(L-alanyl-L-alanyl)-D-alanyl-D-alanine. L-Alanyl-tRNA + Undecaprenyl-diphospho-N-acetylmuramoyl-(N-acetylglucosamine)-L-alanyl-gamma-D-glutamyl-L-lysyl-(L-alanyl)-D-alanyl-D-alanine <=> tRNA(Ala) + Undecaprenyl-diphospho-N-acetylmuramoyl-(N-acetylglucosamine)-L-alanyl-gamma-D-glutamyl-L-lysyl-(L-alanyl-L-alanyl)-D-alanyl-D-alanine (R08780, EC 2.3.2.-). Catalysed by alanine adding enzyme: murN (SPN994039_05540).
  XTP <=> Xanthosine 5'-phosphate. XTP + H2O <=> Xanthosine 5'-phosphate + Diphosphate (R02720, EC 3.6.1.66). Catalysed by XTP/dITP diphosphohydrolase: SPN994039_16440.
  Pantetheine <=> Pantetheine 4'-phosphate. ATP + Pantetheine <=> ADP + Pantetheine 4'-phosphate (R02971, EC 2.7.1.33). Catalysed by type I pantothenate kinase: coaA.
  3-Mercaptolactate <=> Mercaptopyruvate. 3-Mercaptolactate + NAD+ <=> Mercaptopyruvate + NADH + H+ (R03104, EC 1.1.1.27). Catalysed by L-lactate dehydrogenase: ldh.
  UDP-N-acetylmuramoyl-L-alanine <=> UDP-N-acetylmuramate. ATP + UDP-N-acetylmuramate + L-Alanine <=> ADP + Orthophosphate + UDP-N-acetylmuramoyl-L-alanine (R03193, EC 6.3.2.8). Catalysed by UDP-N-acetylmuramate--alanine ligase: murC (SPN994039_13220).
  O-Acetyl-L-homoserine <=> L-Cystathionine. O-Acetyl-L-homoserine + L-Cysteine <=> L-Cystathionine + Acetate (R03217, EC 2.5.1.48). Catalysed by cystathionine gamma-synthase: SPN994039_13260.
  Carbamate <=> Carbamoyl phosphate. ATP + Carbamate <=> ADP + Carbamoyl phosphate (R01395, EC 2.7.2.2, 6.3.5.5). Catalysed by carbamate kinase: arcC; carbamoyl-phosphate synthase large subunit: carB; carbamoyl-phosphate synthase small subunit: carA.
  D-Allulose 6-phosphate <=> D-Fructose 6-phosphate (R09031, EC 5.1.3.-). Catalysed by D-allulose-6-phosphate 3-epimerase: SPN994039_14070.
  L-Selenocysteine <=> L-Alanine + Hydrogen selenide. L-Selenocysteine + Reduced acceptor <=> Hydrogen selenide + L-Alanine + Acceptor (R03599, EC 4.4.1.16). Catalysed by cysteine desulfurase / selenocysteine lyase: csdB (SPN994039_07690).
  Glutaminyl-tRNA <=> L-Glutamyl-tRNA(Gln). Glutaminyl-tRNA + L-Glutamate + Orthophosphate + ADP <=> L-Glutamyl-tRNA(Gln) + L-Glutamine + ATP + H2O (R03905, EC 6.3.5.7). Catalysed by aspartyl-tRNA(Asn)/glutamyl-tRNA(Gln) amidotransferase subunit A: gatA (SPN994039_04160); aspartyl-tRNA(Asn)/glutamyl-tRNA(Gln) amidotransferase subunit B: gatB (SPN994039_04150); aspartyl-tRNA(Asn)/glutamyl-tRNA(Gln) amidotransferase subunit C: gatC (SPN994039_04170).
  L-Glutamyl-tRNA(Gln) <=> L-Glutamate. ATP + L-Glutamate + tRNA(Gln) <=> AMP + Diphosphate + L-Glutamyl-tRNA(Gln) (R03651, EC 6.1.1.24). Catalysed by nondiscriminating glutamyl-tRNA synthetase: gltX.
  Globoside <=> alpha-D-Galactosyl-(1->4)-beta-D-galactosyl-(1->4)-beta-D-glucosyl-(1<->1)-ceramide. alpha-D-Galactosyl-(1->4)-beta-D-galactosyl-(1->4)-beta-D-glucosyl-(1<->1)-ceramide + N-Acetyl-D-galactosamine <=> Globoside + H2O (R04184, EC 3.2.1.52). Catalysed by hexosaminidase: strH, gcnA.
  alpha-D-Galactosyl-(1->4)-beta-D-galactosyl-(1->4)-beta-D-glucosyl-(1<->1)-ceramide <=> Lactosylceramide. alpha-D-Galactosyl-(1->4)-beta-D-galactosyl-(1->4)-beta-D-glucosyl-(1<->1)-ceramide + H2O <=> D-Galactose + Lactosylceramide (R03618, EC 3.2.1.22). Catalysed by alpha-galactosidase: aga, SPN994039_18990.
  N-Acetyl-D-galactosaminyl-(N-acetylneuraminyl)-D-galactosyl-D-glucosylceramide <=> GM3. N-Acetyl-D-galactosaminyl-(N-acetylneuraminyl)-D-galactosyl-D-glucosylceramide + H2O <=> GM3 + N-Acetyl-D-galactosamine (R04586, EC 3.2.1.52). Catalysed by hexosaminidase: strH, gcnA.
  GM3 <=> Lactosylceramide. Lactosylceramide + N-Acetylneuraminate <=> GM3 + H2O (R03491, EC 3.2.1.18). Catalysed by sialidase-1: nanB, nanA.
  L-Selenocysteine <=> L-Selenocystathionine. O-Phosphorylhomoserine + L-Selenocysteine <=> L-Selenocystathionine + Orthophosphate (R04944, EC 2.5.1.48). Catalysed by cystathionine gamma-synthase: SPN994039_13260.
  L-Selenocystathionine <=> Selenohomocysteine. L-Selenocystathionine + H2O <=> Selenohomocysteine + Ammonia + Pyruvate (R04941, EC 4.4.1.13). Catalysed by cysteine-S-conjugate beta-lyase: SPN994039_13250.
  Selenohomocysteine <=> L-Selenomethionine. Selenohomocysteine + 5-Methyltetrahydropteroyltri-L-glutamate <=> L-Selenomethionine + Tetrahydropteroyltri-L-glutamate (R09365, EC 2.1.1.14). Catalysed by 5-methyltetrahydropteroyltriglutamate--homocysteine methyltransferase: metE.
  L-Selenomethionine <=> Selenomethionyl-tRNA(Met). ATP + L-Selenomethionine + tRNA(Met) <=> AMP + Diphosphate + Selenomethionyl-tRNA(Met) (R04773, EC 6.1.1.10). Catalysed by methionyl-tRNA synthetase: metG (SPN994039_07040).
  L-Selenocysteine <=> L-Selenocystathionine. O-Succinyl-L-homoserine + L-Selenocysteine <=> L-Selenocystathionine + Succinate (R04946, EC 2.5.1.48). Catalysed by cystathionine gamma-synthase: SPN994039_13260.
  GA2 <=> Lactosylceramide. GA2 + H2O <=> Lactosylceramide + N-Acetyl-D-galactosamine (R03492, EC 3.2.1.52). Catalysed by hexosaminidase: strH, gcnA.
  trans-3-Chloroallyl aldehyde <=> trans-3-Chloro-2-propene-1-ol. trans-3-Chloro-2-propene-1-ol + NAD+ <=> trans-3-Chloroallyl aldehyde + NADH + H+ (R05233, EC 1.1.1.1). Catalysed by acetaldehyde dehydrogenase / alcohol dehydrogenase: adhE; alcohol dehydrogenase, propanol-preferring: adhP.
  cis-3-Chloroallyl aldehyde <=> cis-3-Chloro-2-propene-1-ol. cis-3-Chloro-2-propene-1-ol + NAD+ <=> cis-3-Chloroallyl aldehyde + NADH + H+ (R05234, EC 1.1.1.1). Catalysed by acetaldehyde dehydrogenase / alcohol dehydrogenase: adhE; alcohol dehydrogenase, propanol-preferring: adhP.
  4-Chlorocatechol <=> 5-Chloro-2-hydroxymuconic semialdehyde. 4-Chlorocatechol + Oxygen <=> 5-Chloro-2-hydroxymuconic semialdehyde (R05406, EC 1.13.11.2). Catalysed by catechol 2,3-dioxygenase: SPN994039_01100.
  (R)-Lipoate <=> Lipoyl-AMP. ATP + (R)-Lipoate <=> Diphosphate + Lipoyl-AMP (R07770, EC 6.3.1.20). Catalysed by lipoate---protein ligase: SPN994039_10340.
  N-Acetyl-D-galactosamine <=> N-Acetyl-D-galactosamine 6-phosphate. N-Acetyl-D-galactosamine + Protein N(pi)-phospho-L-histidine <=> N-Acetyl-D-galactosamine 6-phosphate + Protein histidine (R08366, EC 2.7.1.-). Catalysed by N-acetylgalactosamine PTS system EIIA component: SPN994039_03270; N-acetylgalactosamine PTS system EIIB component: agaV (SPN994039_03290); N-acetylgalactosamine PTS system EIIC component: agaW (SPN994039_03300); N-acetylgalactosamine PTS system EIID component: agaD (SPN994039_03310).
  D-Galactosamine <=> D-Galactosamine 6-phosphate. D-Galactosamine + Protein N(pi)-phospho-L-histidine <=> D-Galactosamine 6-phosphate + Protein histidine (R08367, EC 2.7.1.-). Catalysed by N-acetylgalactosamine PTS system EIIA component: SPN994039_03270.
  Maltose 6'-phosphate <=> Maltose. Maltose 6'-phosphate + H2O <=> Maltose + Orthophosphate (R10486, EC 3.1.3.90). Catalysed by maltose 6'-phosphate phosphatase: SPN994039_06790.
  Propan-2-ol <=> Acetone. Propan-2-ol + NAD+ <=> Acetone + NADH + H+ (R10703, EC 1.1.1.-). Catalysed by alcohol dehydrogenase: SPN994039_18050.
  Propane-1,2-diol <=> Hydroxyacetone. Propane-1,2-diol + NAD+ <=> Hydroxyacetone + NADH + H+ (R10717, EC 1.1.1.6). Catalysed by glycerol dehydrogenase: gldA.
  L-Allothreonine <=> L-2-Amino-3-oxobutanoic acid. L-Allothreonine + NADP+ <=> L-2-Amino-3-oxobutanoic acid + NADPH + H+ (R10851, EC 1.1.1.381). Catalysed by 3-hydroxy acid dehydrogenase / malonic semialdehyde reductase: SPN994039_16760.
  (S)-2-Aminobutanoate <=> 2-Oxobutanoate. (S)-2-Aminobutanoate + 2-Oxoglutarate <=> 2-Oxobutanoate + L-Glutamate (R10991, EC 2.6.1.42). Catalysed by branched-chain amino acid aminotransferase: SPN994039_07570, SPN994039_09460.
  (R)-Lipoate <=> Enzyme N6-(lipoyl)lysine. ATP + (R)-Lipoate + [Lipoyl-carrier protein]-L-lysine <=> Protein N6-(lipoyl)lysine + AMP + Diphosphate (R11143, EC 6.3.1.20). Catalysed by lipoate---protein ligase: SPN994039_10340.
  Acyl-[acyl-carrier protein] <=> Acyl phosphate. Acyl-[acyl-carrier protein] + Orthophosphate <=> Acyl phosphate + Acyl-carrier protein (R12240, EC 2.3.1.274). Catalysed by phosphate acyltransferase: plsX (SPN994039_00820).
  (R)-Lipoate <=> Lipoylprotein. ATP + (R)-Lipoate + Glycine cleavage system H <=> Lipoylprotein + AMP + Diphosphate (R12433, EC 6.3.1.20). Catalysed by lipoate---protein ligase: SPN994039_10340.
  Dihydrolipoate <=> Dihydrolipoyl-AMP. ATP + Dihydrolipoate <=> Dihydrolipoyl-AMP + Diphosphate (R12434). Catalysed by lipoate---protein ligase: SPN994039_10340.
  Acyl-[acyl-carrier protein] + Malonyl-[acyl-carrier protein] <=> 3-Oxoacyl-[acyl-carrier protein] + CO2 + Acyl-carrier protein (R02768, EC 2.3.1.179). Catalysed by 3-oxoacyl-[acyl-carrier-protein] synthase II: fabF.

Other genes on the map
  penA (SPN994039_14570): penicillin-binding protein 2b [K00687]
  atpB (SPN994039_13140): ATP synthase [K02108]
  atpF (SPN994039_13130): ATP synthase [K02109]
  atpE (SPN994039_13150): ATP synthase [K02110]
  atpA (SPN994039_13110): ATP synthase alpha chain [K02111; EC 7.1.2.2, 7.2.2.1]
  atpD (SPN994039_13090): ATP synthase beta chain [K02112; EC 7.1.2.2, 7.2.2.1]
  atpH (SPN994039_13120): putative ATP synthase delta chain [K02113]
  atpC (SPN994039_13080): ATP synthase epsilon chain [K02114]
  atpG (SPN994039_13100): ATP synthase gamma chain [K02115]
  nagB (SPN994039_12350): glucosamine-6-phosphate isomerase [K02564; EC 3.5.99.6]
  pbp1B (SPN994039_18460): penicillin-binding protein 1B [K03693]
  pbp1A (SPN994039_03600): putative penicillin-binding protein 1A [K05366; EC 2.4.99.28, 3.4.16.4]
  SPN994039_07720: putative D-alanyl-D-alanine carboxypeptidase [K07258; EC 3.4.16.4]
  SPN994039_05690: putative carboxypeptidase [K07260; EC 3.4.17.14]
  pbp2A (SPN994039_17630): penicillin-binding protein 2a [K12555; EC 2.4.99.28, 3.4.16.4]
  pbpX (SPN994039_03410): putative penicillin binding protein 2x [K12556]

This pathway is Metabolic pathways - Streptococcus pneumoniae SPN994039 (serotype 3).
KEGG pathway spno01100

Modules complete in this genome
  Valine/isoleucine biosynthesis, pyruvate => valine / 2-oxobutanoate => isoleucine (M00019)
  Cysteine biosynthesis, serine => cysteine (M00021)
  Tryptophan biosynthesis, chorismate => tryptophan (M00023)
  Riboflavin biosynthesis, plants and bacteria, GTP => riboflavin/FMN/FAD (M00125)
  C10-C20 isoprenoid biosynthesis, bacteria (M00364)
  De novo purine biosynthesis, PRPP + glutamine => IMP (M00048)
  Adenine ribonucleotide biosynthesis, IMP => ADP,ATP (M00049)
  Guanine ribonucleotide biosynthesis, IMP => GDP,GTP (M00050)
  Pyrimidine ribonucleotide biosynthesis, UMP => UDP/UTP,CDP/CTP (M00052)
  Deoxyribonucleotide biosynthesis, ADP/GDP/CDP/UDP => dATP/dGTP/dCTP/dUTP (M00053)
  C1-unit interconversion, prokaryotes (M00140)
  Glycolysis, core module involving three-carbon compounds (M00002)
  PRPP biosynthesis, ribose-5P => PRPP (M00005)
  Pentose phosphate pathway, oxidative phase, glucose-6P => ribulose-5P (M00006)
  Glycolysis (Embden-Meyerhof pathway), glucose => pyruvate (M00001)
  Proline biosynthesis, glutamate => proline (M00015)
  Methionine biosynthesis, aspartate => homoserine => methionine (M00017)
  Threonine biosynthesis, aspartate => homoserine => threonine (M00018)
  Coenzyme A biosynthesis, pantothenate => CoA (M00120)
  UDP-Glc biosynthesis, Glc => UDP-Glc (M00549)
  Ascorbate degradation, ascorbate => D-xylulose-5P (M00550)
  Galactose degradation, Leloir pathway, galactose => alpha-D-glucose-1P (M00632)
  UDP-Gal biosynthesis, Gal => UDP-Gal (M00554)
  Isoleucine biosynthesis, threonine => 2-oxobutanoate => isoleucine (M00570)
  F-type ATPase, prokaryotes and chloroplasts (M00157)
  Phosphate acetyltransferase-acetate kinase pathway, acetyl-CoA => acetate (M00579)
  Fatty acid biosynthesis, initiation (M00082)
  Fatty acid biosynthesis, elongation (M00083)
  Pyruvate oxidation, pyruvate => acetyl-CoA (M00307)
  Glycogen degradation, glycogen => glucose-6P (M00855)
  Glycogen biosynthesis, glucose-1P => glycogen/starch (M00854)
  Pyrimidine deoxyribonucleotide biosynthesis, UDP => dTTP (M00938)
  UDP-GlcNAc biosynthesis, prokaryotes, Fru-6P => UDP-GlcNAc (M00909)
  Pyridoxal phosphate biosynthesis, R5P + glyceraldehyde-3P + glutamine => pyridoxal-P (M00916)
  Thiamine salvage pathway, HMP/HET => TMP (M00899)
  UDP-MurNAc biosynthesis, Fru-6P => UDP-MurNAc (M00995)
  UDP-D-FucNAc4N biosynthesis, UDP-GlcNAc => UDP-D-FucNAc4N (M01037)

Related pathways
  Glycolysis / Gluconeogenesis; Citrate cycle (TCA cycle); Pentose phosphate pathway; Pentose and glucuronate interconversions; Fructose and mannose metabolism; Galactose metabolism; Ascorbate and aldarate metabolism; Fatty acid biosynthesis; Oxidative phosphorylation; Arginine biosynthesis; Purine metabolism; Pyrimidine metabolism; Alanine, aspartate and glutamate metabolism; Glycine, serine and threonine metabolism; Monobactam biosynthesis; Cysteine and methionine metabolism; Valine, leucine and isoleucine degradation; Valine, leucine and isoleucine biosynthesis; Lysine biosynthesis; Arginine and proline metabolism; Carbapenem biosynthesis; Benzoate degradation; Phenylalanine, tyrosine and tryptophan biosynthesis; Taurine and hypotaurine metabolism; Selenocompound metabolism; Cyanoamino acid metabolism; D-Amino acid metabolism; Glutathione metabolism; Starch and sucrose metabolism; Other glycan degradation; Amino sugar and nucleotide sugar metabolism; Streptomycin biosynthesis; O-Antigen nucleotide sugar biosynthesis; Exopolysaccharide biosynthesis; Peptidoglycan biosynthesis; Teichoic acid biosynthesis; Glycerolipid metabolism; Inositol phosphate metabolism; Glycerophospholipid metabolism; Sphingolipid metabolism; Pyruvate metabolism; Xylene degradation; Chloroalkane and chloroalkene degradation; Naphthalene degradation; Glyoxylate and dicarboxylate metabolism; Propanoate metabolism; Butanoate metabolism; C5-Branched dibasic acid metabolism; One carbon pool by folate; Methane metabolism; Carbon fixation by Calvin cycle; Other carbon fixation pathways; Thiamine metabolism; Riboflavin metabolism; Vitamin B6 metabolism; Nicotinate and nicotinamide metabolism; Pantothenate and CoA biosynthesis; Biotin metabolism; Lipoic acid metabolism; Folate biosynthesis; Porphyrin metabolism; Terpenoid backbone biosynthesis; Nitrogen metabolism; Sulfur metabolism
